One subsystem of Model Exported from COBRA Toolbox (hongzhonglu/yeast_GEM_multi_omics_analysis), a genome-scale metabolic model of Saccharomyces cerevisiae S288C: 40 reactions.

1. phosphatidate (1-16:0, 2-16:1) transport, ER membrane-vacuolar membrane
   phosphatidate (1-16:0, 2-16:1) (s_2954) ⇌ phosphatidate (1-16:0, 2-16:1) (s_2975)  (cytoplasm)

2. phosphatidate (1-16:1, 2-16:1) transport, ER membrane-vacuolar membrane
   phosphatidate (1-16:1, 2-16:1) (s_2956) ⇌ phosphatidate (1-16:1, 2-16:1) (s_2981)  (cytoplasm)

3. phosphatidate (1-18:0, 2-16:1) transport, ER membrane-vacuolar membrane
   phosphatidate (1-18:0, 2-16:1) (s_2958) ⇌ phosphatidate (1-18:0, 2-16:1) (s_2985)  (cytoplasm)

4. phosphatidate (1-18:1, 2-16:1) transport, ER membrane-vacuolar membrane
   phosphatidate (1-18:1, 2-16:1) (s_2960) ⇌ phosphatidate (1-18:1, 2-16:1) (s_2989)  (cytoplasm)

5. phosphatidate (1-16:0, 2-18:1) transport, ER membrane-vacuolar membrane
   phosphatidate (1-16:0, 2-18:1) (s_2955) ⇌ phosphatidate (1-16:0, 2-18:1) (s_2979)  (cytoplasm)

6. phosphatidate (1-16:1, 2-18:1) transport, ER membrane-vacuolar membrane
   phosphatidate (1-16:1, 2-18:1) (s_2957) ⇌ phosphatidate (1-16:1, 2-18:1) (s_2983)  (cytoplasm)

7. phosphatidate (1-18:0, 2-18:1) transport, ER membrane-vacuolar membrane
   phosphatidate (1-18:0, 2-18:1) (s_2959) ⇌ phosphatidate (1-18:0, 2-18:1) (s_2987)  (cytoplasm)

8. phosphatidate (1-18:1, 2-18:1) transport, ER membrane-vacuolar membrane
   phosphatidate (1-18:1, 2-18:1) (s_2961) ⇌ phosphatidate (1-18:1, 2-18:1) (s_2991)  (cytoplasm)

9. 1-phosphatidyl-1D-myo-inositol (1-16:0, 2-16:1) transport, ER membrane-vacuolar membrane
   1-phosphatidyl-1D-myo-inositol (1-16:0, 2-16:1) (s_3118) ⇌ 1-phosphatidyl-1D-myo-inositol (1-16:0, 2-16:1) (s_3340)  (cytoplasm)

10. 1-phosphatidyl-1D-myo-inositol (1-16:1, 2-16:1) transport, ER membrane-vacuolar membrane
   1-phosphatidyl-1D-myo-inositol (1-16:1, 2-16:1) (s_3119) ⇌ 1-phosphatidyl-1D-myo-inositol (1-16:1, 2-16:1) (s_3344)  (cytoplasm)

11. 1-phosphatidyl-1D-myo-inositol (1-18:0, 2-16:1) transport, ER membrane-vacuolar membrane
   1-phosphatidyl-1D-myo-inositol (1-18:0, 2-16:1) (s_3120) ⇌ 1-phosphatidyl-1D-myo-inositol (1-18:0, 2-16:1) (s_3346)  (cytoplasm)

12. 1-phosphatidyl-1D-myo-inositol (1-18:1, 2-16:1) transport, ER membrane-vacuolar membrane
   1-phosphatidyl-1D-myo-inositol (1-18:1, 2-16:1) (s_3121) ⇌ 1-phosphatidyl-1D-myo-inositol (1-18:1, 2-16:1) (s_3348)  (cytoplasm)

13. 1-phosphatidyl-1D-myo-inositol (1-16:0, 2-18:1) transport, ER membrane-vacuolar membrane
   1-phosphatidyl-1D-myo-inositol (1-16:0, 2-18:1) (s_3122) ⇌ 1-phosphatidyl-1D-myo-inositol (1-16:0, 2-18:1) (s_3350)  (cytoplasm)

14. 1-phosphatidyl-1D-myo-inositol (1-16:1, 2-18:1) transport, ER membrane-vacuolar membrane
   1-phosphatidyl-1D-myo-inositol (1-16:1, 2-18:1) (s_3123) ⇌ 1-phosphatidyl-1D-myo-inositol (1-16:1, 2-18:1) (s_3352)  (cytoplasm)

15. 1-phosphatidyl-1D-myo-inositol (1-18:0, 2-18:1) transport, ER membrane-vacuolar membrane
   1-phosphatidyl-1D-myo-inositol (1-18:0, 2-18:1) (s_3124) ⇌ 1-phosphatidyl-1D-myo-inositol (1-18:0, 2-18:1) (s_3354)  (cytoplasm)

16. 1-phosphatidyl-1D-myo-inositol (1-18:1, 2-18:1) transport, ER membrane-vacuolar membrane
   1-phosphatidyl-1D-myo-inositol (1-18:1, 2-18:1) (s_3125) ⇌ 1-phosphatidyl-1D-myo-inositol (1-18:1, 2-18:1) (s_3356)  (cytoplasm)

17. phosphatidyl-L-serine (1-16:0, 2-16:1) transport, ER membrane-vacuolar membrane
   phosphatidyl-L-serine (1-16:0, 2-16:1) (s_3109) ⇌ phosphatidyl-L-serine (1-16:0, 2-16:1) (s_3163)  (cytoplasm)

18. phosphatidyl-L-serine (1-16:1, 2-16:1) transport, ER membrane-vacuolar membrane
   phosphatidyl-L-serine (1-16:1, 2-16:1) (s_3110) ⇌ phosphatidyl-L-serine (1-16:1, 2-16:1) (s_3167)  (cytoplasm)

19. phosphatidyl-L-serine (1-18:0, 2-16:1) transport, ER membrane-vacuolar membrane
   phosphatidyl-L-serine (1-18:0, 2-16:1) (s_3111) ⇌ phosphatidyl-L-serine (1-18:0, 2-16:1) (s_3169)  (cytoplasm)

20. phosphatidyl-L-serine (1-18:1, 2-16:1) transport, ER membrane-vacuolar membrane
   phosphatidyl-L-serine (1-18:1, 2-16:1) (s_3112) ⇌ phosphatidyl-L-serine (1-18:1, 2-16:1) (s_3171)  (cytoplasm)

21. phosphatidyl-L-serine (1-16:0, 2-18:1) transport, ER membrane-vacuolar membrane
   phosphatidyl-L-serine (1-16:0, 2-18:1) (s_3113) ⇌ phosphatidyl-L-serine (1-16:0, 2-18:1) (s_3173)  (cytoplasm)

22. phosphatidyl-L-serine (1-16:1, 2-18:1) transport, ER membrane-vacuolar membrane
   phosphatidyl-L-serine (1-16:1, 2-18:1) (s_3114) ⇌ phosphatidyl-L-serine (1-16:1, 2-18:1) (s_3175)  (cytoplasm)

23. phosphatidyl-L-serine (1-18:0, 2-18:1) transport, ER membrane-vacuolar membrane
   phosphatidyl-L-serine (1-18:0, 2-18:1) (s_3115) ⇌ phosphatidyl-L-serine (1-18:0, 2-18:1) (s_3177)  (cytoplasm)

24. phosphatidyl-L-serine (1-18:1, 2-18:1) transport, ER membrane-vacuolar membrane
   phosphatidyl-L-serine (1-18:1, 2-18:1) (s_3116) ⇌ phosphatidyl-L-serine (1-18:1, 2-18:1) (s_3179)  (cytoplasm)

25. phosphatidylethanolamine (1-16:0, 2-16:1) transport, vacuolar membrane-ER membrane
   phosphatidylethanolamine (1-16:0, 2-16:1) (s_3166) ⇌ phosphatidylethanolamine (1-16:0, 2-16:1) (s_3181)  (cytoplasm)

26. phosphatidylethanolamine (1-16:1, 2-16:1) transport, vacuolar membrane-ER membrane
   phosphatidylethanolamine (1-16:1, 2-16:1) (s_3168) ⇌ phosphatidylethanolamine (1-16:1, 2-16:1) (s_3185)  (cytoplasm)

27. phosphatidylethanolamine (1-18:0, 2-16:1) transport, vacuolar membrane-ER membrane
   phosphatidylethanolamine (1-18:0, 2-16:1) (s_3170) ⇌ phosphatidylethanolamine (1-18:0, 2-16:1) (s_3187)  (cytoplasm)

28. phosphatidylethanolamine (1-18:1, 2-16:1) transport, vacuolar membrane-ER membrane
   phosphatidylethanolamine (1-18:1, 2-16:1) (s_3172) ⇌ phosphatidylethanolamine (1-18:1, 2-16:1) (s_3189)  (cytoplasm)

29. phosphatidylethanolamine (1-16:0, 2-18:1) transport, vacuolar membrane-ER membrane
   phosphatidylethanolamine (1-16:0, 2-18:1) (s_3174) ⇌ phosphatidylethanolamine (1-16:0, 2-18:1) (s_3191)  (cytoplasm)

30. phosphatidylethanolamine (1-16:1, 2-18:1) transport, vacuolar membrane-ER membrane
   phosphatidylethanolamine (1-16:1, 2-18:1) (s_3176) ⇌ phosphatidylethanolamine (1-16:1, 2-18:1) (s_3193)  (cytoplasm)

31. phosphatidylethanolamine (1-18:0, 2-18:1) transport, vacuolar membrane-ER membrane
   phosphatidylethanolamine (1-18:0, 2-18:1) (s_3178) ⇌ phosphatidylethanolamine (1-18:0, 2-18:1) (s_3195)  (cytoplasm)

32. phosphatidylethanolamine (1-18:1, 2-18:1) transport, vacuolar membrane-ER membrane
   phosphatidylethanolamine (1-18:1, 2-18:1) (s_3180) ⇌ phosphatidylethanolamine (1-18:1, 2-18:1) (s_3197)  (cytoplasm)

33. 1-phosphatidyl-1D-myo-inositol 3-phosphate (1-16:0, 2-16:1) transport, vacuolar membrane-ER membrane
   1-phosphatidyl-1D-myo-inositol 3-phosphate (1-16:0, 2-16:1) (s_3392) ⇌ 1-phosphatidyl-1D-myo-inositol 3-phosphate (1-16:0, 2-16:1) (s_3560)  (cytoplasm)

34. 1-phosphatidyl-1D-myo-inositol 3-phosphate (1-16:1, 2-16:1) transport, vacuolar membrane-ER membrane
   1-phosphatidyl-1D-myo-inositol 3-phosphate (1-16:1, 2-16:1) (s_3393) ⇌ 1-phosphatidyl-1D-myo-inositol 3-phosphate (1-16:1, 2-16:1) (s_3561)  (cytoplasm)

35. 1-phosphatidyl-1D-myo-inositol 3-phosphate (1-18:0, 2-16:1) transport, vacuolar membrane-ER membrane
   1-phosphatidyl-1D-myo-inositol 3-phosphate (1-18:0, 2-16:1) (s_3394) ⇌ 1-phosphatidyl-1D-myo-inositol 3-phosphate (1-18:0, 2-16:1) (s_3562)  (cytoplasm)

36. 1-phosphatidyl-1D-myo-inositol 3-phosphate (1-18:1, 2-16:1) transport, vacuolar membrane-ER membrane
   1-phosphatidyl-1D-myo-inositol 3-phosphate (1-18:1, 2-16:1) (s_3395) ⇌ 1-phosphatidyl-1D-myo-inositol 3-phosphate (1-18:1, 2-16:1) (s_3563)  (cytoplasm)

37. 1-phosphatidyl-1D-myo-inositol 3-phosphate (1-16:0, 2-18:1) transport, vacuolar membrane-ER membrane
   1-phosphatidyl-1D-myo-inositol 3-phosphate (1-16:0, 2-18:1) (s_3396) ⇌ 1-phosphatidyl-1D-myo-inositol 3-phosphate (1-16:0, 2-18:1) (s_3564)  (cytoplasm)

38. 1-phosphatidyl-1D-myo-inositol 3-phosphate (1-16:1, 2-18:1) transport, vacuolar membrane-ER membrane
   1-phosphatidyl-1D-myo-inositol 3-phosphate (1-16:1, 2-18:1) (s_3397) ⇌ 1-phosphatidyl-1D-myo-inositol 3-phosphate (1-16:1, 2-18:1) (s_3565)  (cytoplasm)

39. 1-phosphatidyl-1D-myo-inositol 3-phosphate (1-18:0, 2-18:1) transport, vacuolar membrane-ER membrane
   1-phosphatidyl-1D-myo-inositol 3-phosphate (1-18:0, 2-18:1) (s_3398) ⇌ 1-phosphatidyl-1D-myo-inositol 3-phosphate (1-18:0, 2-18:1) (s_3566)  (cytoplasm)

40. 1-phosphatidyl-1D-myo-inositol 3-phosphate (1-18:1, 2-18:1) transport, vacuolar membrane-ER membrane
   1-phosphatidyl-1D-myo-inositol 3-phosphate (1-18:1, 2-18:1) (s_3399) ⇌ 1-phosphatidyl-1D-myo-inositol 3-phosphate (1-18:1, 2-18:1) (s_3567)  (cytoplasm)

Subsystem: Transport [erm, vm]